One subsystem of Path2Models BMID000000142385, a genome-scale metabolic model of Ketogulonicigenium vulgare (strain WSH-001): 7 reactions and 5 genes.
The model assigns no subsystems; reactions are grouped by the KEGG pathway of their KEGG reaction, so a group may be only a fragment of its pathway. Arrows are two-way because the pipeline did not curate directions.

1. UDP-N-acetylmuramoyl-L-alanine:D-glutamate ligase(ADP-forming), EC 6.3.2.9
   H(+) + ADP + phosphate + UDP-N-acetylmuramoyl-L-alanyl-D-glutamate(4-) <=> UDP-N-acetylmuramoyl-L-alaninate(3-) + ATP + D-glutamate  (intracellular)
   Genes: KVU_1194
   KEGG R02783

2. UDP-N-acetylmuramate:L-alanine ligase (ADP-forming), EC 6.3.2.8
   H(+) + UDP-N-acetylmuramoyl-L-alaninate(3-) + ADP + phosphate <=> ATP + L-alanine zwitterion + UDP-N-acetyl-alpha-D-muramate  (intracellular)
   Genes: KVU_1482
   KEGG R03193

3. undecaprenyl-diphosphate phosphohydrolase, EC 3.6.1.27
   H2O + Undecaprenyl diphosphate <=> H(+) + ditrans,octacis-undecaprenyl phosphate + phosphate  (intracellular)
   Genes: KVU_1960
   KEGG R05627

4. UDPMurAc(oyl-L-Ala-D-gamma-Glu-L-Lys-D-Ala-D-Ala):undecaprenyl-phosphate phospho-N-acetylmuramoyl-pentapeptide-transferase, EC 2.7.8.13
   undecaprenyldiphosphonato-N-acetylmuramoyl-L-alanyl-D-gamma-glutamyl-L-lysyl-D-alanyl-D-alanine + UMP(2-) <=> UDP-N-acetyl-alpha-D-muramoyl-L-alanyl-gamma-D-glutamyl-L-lysyl-D-alanyl-D-alanine + ditrans,octacis-undecaprenyl phosphate  (intracellular)
   Genes: KVU_1466
   KEGG R05629

5. UDP-N-acetylmuramoyl-L-alanyl-gamma-D-glutamyl-meso-2,6-diaminopimeloyl-D-alanyl-D-alanine:undecaprenyl-phosphate phospho-N-acetylmuramoyl-pentapeptide-transferase, EC 2.7.8.13
   UDP-N-acetylmuramoyl-L-alanyl-D-glutamyl-6-carboxy-L-lysyl-D-alanyl-D-alanine + ditrans,octacis-undecaprenyl phosphate <=> N-acetylmuramoyl-L-alanyl-D-glutamyl-meso-2,6-diaminopimelyl-D-alanyl-D-alanine-diphosphoundecaprenol + UMP(2-)  (intracellular)
   Genes: KVU_1466
   KEGG R05630

6. UDP-N-acetyl-D-glucosamine:undecaprenyl-diphospho-N-acetylmuramoyl-L-alanyl-gamma-D-glutamyl-meso-2,6-diaminopimeloyl-D-alanyl-D-alanine 4-beta-N-acetylglucosaminlytransferase, EC 2.4.1.227
   H(+) + N-acetylmuramoyl-L-alanyl-D-glutamyl-meso-2,6-diaminopimelyl-D-alanyl-D-alanine-diphosphoundecaprenyl-N-acetylglucosamine + UDP <=> N-acetylmuramoyl-L-alanyl-D-glutamyl-meso-2,6-diaminopimelyl-D-alanyl-D-alanine-diphosphoundecaprenol + UDP-N-acetyl-alpha-D-glucosamine(2-)  (intracellular)
   Genes: KVU_1483
   KEGG R05032, R06174

7. UDP-N-acetyl-D-glucosamine:N-acetyl-alpha-D-muramyl(oyl-L-Ala-gamma-D-Glu-L-Lys-D-Ala-D-Ala)-diphosphoundecaprenol 4-beta-N-acetylglucosaminlytransferase, EC 2.4.1.227
   H(+) + undecaprenyldiphosphonato-N-acetyl-(N-acetylglucosaminyl)muramoyl-L-alanyl-gamma-D-glutamyl-L-lysyl-D-alanyl-D-alanine + UDP <=> undecaprenyldiphosphonato-N-acetylmuramoyl-L-alanyl-D-gamma-glutamyl-L-lysyl-D-alanyl-D-alanine + UDP-N-acetyl-alpha-D-glucosamine(2-)  (intracellular)
   Genes: KVU_1483
   KEGG R05662, R06173

Genes: KVU_1482, KVU_1194, KVU_1960, KVU_1483, KVU_1466

Subsystem: Peptidoglycan biosynthesis